Fatty acid synthesis in Prevotella buccae ATCC 33574
Subsystem of AGORA 1.03 Prevotella buccae ATCC 33574, a genome-scale metabolic model of Prevotella buccae ATCC 33574. It holds 105 reactions and 14 genes.

- H+ + NADH + trans-Dec-2-enoyl-[acyl-carrier protein] → Decanoyl-ACP (n-C10:0ACP) + NAD+ in the cytosol. enoyl-[acyl-carrier-protein] reductase (NADH) (n-C10:0) (EC 2.3.1.-), encoded by g.3531.peg.2442.
- Decanoyl-ACP (n-C10:0ACP) + H+ + Malonyl-[acyl-carrier protein] → 3-Oxododecanoyl-[acyl-carrier protein] + acyl carrier protein + CO2 in the cytosol. 3-oxoacyl-[acyl-carrier-protein] synthase (n-C12:0) (EC 2.3.1.86), encoded by ((g.3531.peg.777 or g.3531.peg.627 or g.3531.peg.2017) and g.3531.peg.2665) or g.3531.peg.200 or g.3531.peg.1872.
- 3-Oxododecanoyl-[acyl-carrier protein] + H+ + NADPH ⇌ (R)-3-Hydroxydodecanoyl-[acyl-carrier protein] + NADP+ in the cytosol. 3-oxoacyl-[acyl-carrier-protein] reductase (n-C12:0) (EC 1.1.1.100, 2.3.1.-, 2.3.1.85), encoded by g.3531.peg.954 or g.3531.peg.2000 or g.3531.peg.253 or g.3531.peg.224.
- acyl carrier protein + ATP + octadecanoate (n-C18:0) → AMP + Octadecanoyl-ACP (n-C18:0ACP) + Diphosphate in the cytosol. acyl-[acyl-carrier-protein] synthetase  (n-C18:0) (EC 6.2.1.20), no gene assigned.
- acyl carrier protein + ATP + laurate → AMP + Dodecanoyl-ACP (n-C12:0ACP) + Diphosphate in the cytosol. acyl-[acyl-carrier-protein] synthetase  (n-C12:0) (EC 6.2.1.), no gene assigned.
- Dodecanoyl-ACP (n-C12:0ACP) + H+ + Malonyl-[acyl-carrier protein] → 3-Oxotetradecanoyl-[acyl-carrier protein] + acyl carrier protein + CO2 in the cytosol. 3-oxoacyl-[acyl-carrier-protein] synthase (n-C14:0) (EC 2.3.1.86), encoded by ((g.3531.peg.2017 or g.3531.peg.627 or g.3531.peg.777) and g.3531.peg.2665) or g.3531.peg.200 or g.3531.peg.1872.
- 3-Oxotetradecanoyl-[acyl-carrier protein] + H+ + NADPH ⇌ (R)-3-Hydroxytetradecanoyl-[acyl-carrier protein] + NADP+ in the cytosol. 3-oxoacyl-[acyl-carrier-protein] reductase (n-C14:0) (EC 1.1.1.100, 2.3.1.-, 2.3.1.85), encoded by g.3531.peg.954 or g.3531.peg.253 or g.3531.peg.2000 or g.3531.peg.224.
- acyl carrier protein + CO2 + H2O + Myristoyl-ACP (n-C14:0ACP) + 2 NADP+ → Dodecanoyl-ACP (n-C12:0ACP) + 3 H+ + Malonyl-[acyl-carrier protein] + 2 NADPH in the cytosol. Fatty-acyl-ACP synthase (n-C14:0ACP), reversed, encoded by unknown gene.
- H+ + Malonyl-[acyl-carrier protein] + Octanoyl-ACP (n-C8:0ACP) → 3-Oxodecanoyl-[acyl-carrier protein] + acyl carrier protein + CO2 in the cytosol. 3-oxoacyl-[acyl-carrier-protein] synthase (n-C10:0) (EC 2.3.1.86), encoded by (g.3531.peg.2665 and (g.3531.peg.777 or g.3531.peg.627 or g.3531.peg.2017)) or g.3531.peg.200 or g.3531.peg.1872.
- 3-Oxodecanoyl-[acyl-carrier protein] + H+ + NADPH ⇌ (R)-3-Hydroxydecanoyl-[acyl-carrier protein] + NADP+ in the cytosol. 3-oxoacyl-[acyl-carrier-protein] reductase (n-C10:0) (EC 1.1.1.100, 2.3.1.-, 2.3.1.85), encoded by g.3531.peg.954 or g.3531.peg.2000 or g.3531.peg.253 or g.3531.peg.224.
- 10-methyl-undecanoyl-ACP + H+ + Malonyl-[acyl-carrier protein] → 12-methyl-3-oxo-tridecanoyl-ACP + acyl carrier protein + CO2 in the cytosol. 10-methyl-undecanoyl-ACPmalonyl-[acyl-carrier-protein] C-acyltransferase (decarboxylating), encoded by g.3531.peg.2665 and (g.3531.peg.627 or g.3531.peg.2017 or g.3531.peg.777).
- 12-methyl-3-oxo-tridecanoyl-ACP + H+ + NADPH ⇌ 12-methyl-3-hydroxy-tridecanoyl-ACP + NADP+ in the cytosol. 12-methyl-3-oxo-tridecanoyl-ACPNADP+ oxidoreductase, encoded by g.3531.peg.224 or g.3531.peg.2000 or g.3531.peg.253 or g.3531.peg.954.
- 10-methyl-dodecanoyl-ACP + H+ + Malonyl-[acyl-carrier protein] → 12-methyl-3-oxo-tetra-decanoyl-ACP + acyl carrier protein + CO2 in the cytosol. 10-methyl-dodecanoyl-ACPmalonyl-[acyl-carrier-protein] C-acyltransferase (decarboxylating), encoded by g.3531.peg.2665 and (g.3531.peg.777 or g.3531.peg.627 or g.3531.peg.2017).
- 12-methyl-3-oxo-tetra-decanoyl-ACP + H+ + NADPH ⇌ 12-methyl-3-hydroxy-tetra-decanoyl-ACP + NADP+ in the cytosol. 12-methyl-3-oxo-tetra-decanoyl-ACPNADP+ oxidoreductase, encoded by g.3531.peg.253 or g.3531.peg.2000 or g.3531.peg.224 or g.3531.peg.954.
- 12-methyl-3-hydroxy-tetra-decanoyl-ACP → 12-methyl-trans-tetra-dec-2-enoyl-ACP + H2O in the cytosol. 12-methyl-3-hydroxy-tetra-decanoyl-ACP hydro-lyase, encoded by unknown gene.
- 12-methyl-trans-tetra-dec-2-enoyl-ACP + H+ + NADH → 12-methyl-tetra-decanoyl-ACP + NAD+ in the cytosol. 12-methyl-trans-tetra-dec-2-enoyl-ACPNAD+ oxidoreductase (A-specific), encoded by g.3531.peg.2442.
- 12-methyl-tetra-decanoyl-ACP + H+ + Malonyl-[acyl-carrier protein] → 14-methyl-3-oxo-hexa-decanoyl-ACP + acyl carrier protein + CO2 in the cytosol. 12-methyl-tetra-decanoyl-ACPmalonyl-[acyl-carrier-protein] C-acyltransferase (decarboxylating), encoded by (g.3531.peg.777 or g.3531.peg.2017 or g.3531.peg.627) and g.3531.peg.2665.
- 14-methyl-3-oxo-hexa-decanoyl-ACP + H+ + NADPH ⇌ 14-methyl-3-hydroxy-hexa-decanoyl-ACP + NADP+ in the cytosol. 14-methyl-3-oxo-hexa-decanoyl-ACPNADP+ oxidoreductase, encoded by g.3531.peg.224 or g.3531.peg.2000 or g.3531.peg.253 or g.3531.peg.954.
- 14-methyl-3-hydroxy-hexa-decanoyl-ACP → 14-methyl-trans-hexa-dec-2-enoyl-ACP + H2O in the cytosol. 14-methyl-3-hydroxy-hexa-decanoyl-ACP hydro-lyase, encoded by unknown gene.
- 14-methyl-trans-hexa-dec-2-enoyl-ACP + H+ + NADH → 14-methyl-hexa-decanoyl-ACP + NAD+ in the cytosol. 14-methyl-trans-hexa-dec-2-enoyl-ACPNAD+ oxidoreductase (A-specific), encoded by g.3531.peg.2442.
- 11-methyl-dodecanoyl-ACP + H+ + Malonyl-[acyl-carrier protein] → 13-methyl-3-oxo-tetra-decanoyl-ACP + acyl carrier protein + CO2 in the cytosol. 11-methyl-dodecanoyl-ACPmalonyl-[acyl-carrier-protein] C-acyltransferase (decarboxylating), encoded by g.3531.peg.2665 and (g.3531.peg.627 or g.3531.peg.2017 or g.3531.peg.777).
- 13-methyl-3-oxo-tetra-decanoyl-ACP + H+ + NADPH ⇌ 13-methyl-3-hydroxy-tetra-decanoyl-ACP + NADP+ in the cytosol. 13-methyl-3-oxo-tetra-decanoyl-ACPNADP+ oxidoreductase, encoded by g.3531.peg.954 or g.3531.peg.2000 or g.3531.peg.224 or g.3531.peg.253.
- 13-methyl-3-hydroxy-tetra-decanoyl-ACP → 13-methyl-trans-tetra-dec-2-enoyl-ACP + H2O in the cytosol. 13-methyl-3-hydroxy-tetra-decanoyl-ACP hydro-lyase, encoded by unknown gene.
- 13-methyl-trans-tetra-dec-2-enoyl-ACP + H+ + NADH → 13-methyl-tetra-decanoyl-ACP + NAD+ in the cytosol. 13-methyl-trans-tetra-dec-2-enoyl-ACPNAD+ oxidoreductase (A-specific), encoded by g.3531.peg.2442.
- 13-methyl-tetra-decanoyl-ACP + H+ + Malonyl-[acyl-carrier protein] → 15-methyl-3-oxo-hexa-decanoyl-ACP + acyl carrier protein + CO2 in the cytosol. 13-methyl-tetra-decanoyl-ACPmalonyl-[acyl-carrier-protein] C-acyltransferase (decarboxylating), encoded by (g.3531.peg.2017 or g.3531.peg.627 or g.3531.peg.777) and g.3531.peg.2665.
- 15-methyl-3-oxo-hexa-decanoyl-ACP + H+ + NADPH ⇌ 15-methyl-3-hydroxy-hexa-decanoyl-ACP + NADP+ in the cytosol. 15-methyl-3-oxo-hexa-decanoyl-ACPNADP+ oxidoreductase, encoded by g.3531.peg.954 or g.3531.peg.2000 or g.3531.peg.253 or g.3531.peg.224.
- 15-methyl-3-hydroxy-hexa-decanoyl-ACP → 15-methyl-trans-hexa-dec-2-enoyl-ACP + H2O in the cytosol. 15-methyl-3-hydroxy-hexa-decanoyl-ACP hydro-lyase, encoded by unknown gene.
- 15-methyl-trans-hexa-dec-2-enoyl-ACP + H+ + NADH → 15-methyl-hexa-decanoyl-ACP + NAD+ in the cytosol. 15-methyl-trans-hexa-dec-2-enoyl-ACPNAD+ oxidoreductase (A-specific), encoded by g.3531.peg.2442.
- 12-methyl-tridecanoyl-ACP + H+ + Malonyl-[acyl-carrier protein] → 14-methyl-3-oxo-pentadecanoyl-ACP + acyl carrier protein + CO2 in the cytosol. 12-methyl-tridecanoyl-ACPmalonyl-[acyl-carrier-protein] C-acyltransferase (decarboxylating), encoded by (g.3531.peg.777 or g.3531.peg.2017 or g.3531.peg.627) and g.3531.peg.2665.
- 14-methyl-3-oxo-pentadecanoyl-ACP + H+ + NADPH ⇌ 14-methyl-3-hydroxy-pentadecanoyl-ACP + NADP+ in the cytosol. 14-methyl-3-oxo-pentadecanoyl-ACPNADP+ oxidoreductase, encoded by g.3531.peg.2000 or g.3531.peg.253 or g.3531.peg.224 or g.3531.peg.954.
- H+ + Malonyl-[acyl-carrier protein] + Myristoyl-ACP (n-C14:0ACP) → 3-Oxohexadecanoyl-[acyl-carrier protein] + acyl carrier protein + CO2 in the cytosol. 3-oxoacyl-[acyl-carrier-protein] synthase (n-C16:0) (EC 2.3.1.86), encoded by (g.3531.peg.2665 and (g.3531.peg.777 or g.3531.peg.627 or g.3531.peg.2017)) or g.3531.peg.200 or g.3531.peg.1872.
- 3-Oxohexadecanoyl-[acyl-carrier protein] + H+ + NADPH ⇌ R-3-hydroxypalmitoyl-[acyl-carrier protein] + NADP+ in the cytosol. 3-oxoacyl-[acyl-carrier-protein] reductase (n-C16:0) (EC 1.1.1.100, 2.3.1.-, 2.3.1.85), encoded by g.3531.peg.2000 or g.3531.peg.224 or g.3531.peg.253 or g.3531.peg.954.
- H+ + Malonyl-[acyl-carrier protein] + Palmitoyl-ACP (n-C16:0ACP) → 3-Oxooctadecanoyl-[acyl-carrier protein] + acyl carrier protein + CO2 in the cytosol. 3-oxoacyl-[acyl-carrier-protein] synthase (n-C18:0) (EC 2.3.1.41), encoded by g.3531.peg.2665 and (g.3531.peg.777 or g.3531.peg.627 or g.3531.peg.2017).
- 3-Oxooctadecanoyl-[acyl-carrier protein] + H+ + NADPH ⇌ (R)-3-Hydroxyoctadecanoyl-[acyl-carrier protein] + NADP+ in the cytosol. 3-oxoacyl-[acyl-carrier-protein] reductase (n-C18:0) (EC 1.1.1.100), encoded by g.3531.peg.253 or g.3531.peg.2000 or g.3531.peg.224 or g.3531.peg.954.
- 2-methylpropionyl-ACP,isobutyryl-ACP + H+ + Malonyl-[acyl-carrier protein] → 4-methyl-3-oxo-pentanoyl-ACP + acyl carrier protein + CO2 in the cytosol. 2-methylpropionyl-ACPmalonyl-[acyl-carrier-protein] C-acyltransferase (decarboxylating), encoded by (g.3531.peg.627 or g.3531.peg.2017 or g.3531.peg.777) and g.3531.peg.2665.
- 4-methyl-3-oxo-pentanoyl-ACP + H+ + NADPH ⇌ 4-methyl-3-hydroxy-pentanoyl-ACP + NADP+ in the cytosol. 4-methyl-3-oxo-pentanoyl-ACPNADP+ oxidoreductase, encoded by g.3531.peg.954 or g.3531.peg.253 or g.3531.peg.2000 or g.3531.peg.224.
- 3-methylbutanoyl-ACP,isovaleryl-ACP + H+ + Malonyl-[acyl-carrier protein] → 5-methyl-3-oxo-hexanoyl-ACP + acyl carrier protein + CO2 in the cytosol. 3-methylbutanoyl-ACPmalonyl-[acyl-carrier-protein] C-acyltransferase (decarboxylating), encoded by g.3531.peg.2665 and (g.3531.peg.627 or g.3531.peg.2017 or g.3531.peg.777).
- 5-methyl-3-oxo-hexanoyl-ACP + H+ + NADPH ⇌ 5-methyl-3-hydroxy-hexanoyl-ACP + NADP+ in the cytosol. 5-methyl-3-oxo-hexanoyl-ACPNADP+ oxidoreductase, encoded by g.3531.peg.954 or g.3531.peg.2000 or g.3531.peg.224 or g.3531.peg.253.
- 5-methyl-3-hydroxy-hexanoyl-ACP → 5-methyl-trans-hex-2-enoyl-ACP + H2O in the cytosol. 5-methyl-3-hydroxy-hexanoyl-ACP hydro-lyase, encoded by unknown gene.
- 5-methyl-trans-hex-2-enoyl-ACP + H+ + NADH → 5-methyl-hexanoyl-ACP + NAD+ in the cytosol. 5-methyl-trans-hex-2-enoyl-ACPNAD+ oxidoreductase (A-specific), encoded by g.3531.peg.2442.
- 5-methyl-hexanoyl-ACP + H+ + Malonyl-[acyl-carrier protein] → 7-methyl-3-oxo-octanoyl-ACP + acyl carrier protein + CO2 in the cytosol. 5-methyl-hexanoyl-ACPmalonyl-[acyl-carrier-protein] C-acyltransferase (decarboxylating), encoded by g.3531.peg.2665 and (g.3531.peg.2017 or g.3531.peg.627 or g.3531.peg.777).
- 7-methyl-3-oxo-octanoyl-ACP + H+ + NADPH ⇌ 7-methyl-3-hydroxy-octanoyl-ACP + NADP+ in the cytosol. 7-methyl-3-oxo-octanoyl-ACPNADP+ oxidoreductase, encoded by g.3531.peg.2000 or g.3531.peg.224 or g.3531.peg.253 or g.3531.peg.954.
- 7-methyl-3-hydroxy-octanoyl-ACP → 7-methyl-trans-oct-2-enoyl-ACP + H2O in the cytosol. 7-methyl-3-hydroxy-octanoyl-ACP hydro-lyase, encoded by unknown gene.
- 7-methyl-trans-oct-2-enoyl-ACP + H+ + NADH → 7-methyl-octanoyl-ACP + NAD+ in the cytosol. 7-methyl-trans-oct-2-enoyl-ACPNAD+ oxidoreductase (A-specific), encoded by g.3531.peg.2442.
- 7-methyl-octanoyl-ACP + H+ + Malonyl-[acyl-carrier protein] → 9-methyl-3-oxo-decanoyl-ACP + acyl carrier protein + CO2 in the cytosol. 7-methyl-octanoyl-ACPmalonyl-[acyl-carrier-protein] C-acyltransferase (decarboxylating), encoded by (g.3531.peg.627 or g.3531.peg.2017 or g.3531.peg.777) and g.3531.peg.2665.
- 9-methyl-3-oxo-decanoyl-ACP + H+ + NADPH ⇌ 9-methyl-3-hydroxy-decanoyl-ACP + NADP+ in the cytosol. 9-methyl-3-oxo-decanoyl-ACPNADP+ oxidoreductase, encoded by g.3531.peg.2000 or g.3531.peg.253 or g.3531.peg.224 or g.3531.peg.954.
- 9-methyl-3-hydroxy-decanoyl-ACP → 9-methyl-trans-dec-2-enoyl-ACP + H2O in the cytosol. 9-methyl-3-hydroxy-decanoyl-ACP hydro-lyase, encoded by unknown gene.
- 9-methyl-trans-dec-2-enoyl-ACP + H+ + NADH → 9-methyl-decanoyl-ACP + NAD+ in the cytosol. 9-methyl-trans-dec-2-enoyl-ACPNAD+ oxidoreductase (A-specific), encoded by g.3531.peg.2442.
- 9-methyl-decanoyl-ACP + H+ + Malonyl-[acyl-carrier protein] → 11-methyl-3-oxo-dodecanoyl-ACP + acyl carrier protein + CO2 in the cytosol. 9-methyl-decanoyl-ACPmalonyl-[acyl-carrier-protein] C-acyltransferase (decarboxylating), encoded by (g.3531.peg.627 or g.3531.peg.2017 or g.3531.peg.777) and g.3531.peg.2665.
- 11-methyl-3-oxo-dodecanoyl-ACP + H+ + NADPH ⇌ 11-methyl-3-hydroxy-dodecanoyl-ACP + NADP+ in the cytosol. 11-methyl-3-oxo-dodecanoyl-ACPNADP+ oxidoreductase, encoded by g.3531.peg.954 or g.3531.peg.224 or g.3531.peg.2000 or g.3531.peg.253.
- 11-methyl-3-hydroxy-dodecanoyl-ACP → 11-methyl-trans-dodec-2-enoyl-ACP + H2O in the cytosol. 11-methyl-3-hydroxy-dodecanoyl-ACP hydro-lyase, encoded by unknown gene.
- 11-methyl-trans-dodec-2-enoyl-ACP + H+ + NADH → 11-methyl-dodecanoyl-ACP + NAD+ in the cytosol. 11-methyl-trans-dodec-2-enoyl-ACPNAD+ oxidoreductase (A-specific), encoded by g.3531.peg.2442.
- 2-methylbutanoyl-ACP,2-methylbutyryl-ACP + H+ + Malonyl-[acyl-carrier protein] → 4-methyl-3-oxo-hexanoyl-ACP + acyl carrier protein + CO2 in the cytosol. 4-methyl-3-oxo-hexanoyl-ACPmalonyl-[acyl-carrier-protein] C-acyltransferase (decarboxylating), encoded by g.3531.peg.2665 and (g.3531.peg.2017 or g.3531.peg.627 or g.3531.peg.777).
- 4-methyl-3-oxo-hexanoyl-ACP + H+ + NADPH ⇌ 4-methyl-3-hydroxy-hexanoyl-ACP + NADP+ in the cytosol. 4-methyl-3-oxo-hexanoyl-ACPNADP+ oxidoreductase, encoded by g.3531.peg.954 or g.3531.peg.253 or g.3531.peg.2000 or g.3531.peg.224.
- 4-methyl-3-hydroxy-hexanoyl-ACP → 4-methyl-trans-hex-2-enoyl-ACP + H2O in the cytosol. 4-methyl-3-hydroxy-hexanoyl-ACP hydro-lyase, encoded by unknown gene.
- 4-methyl-trans-hex-2-enoyl-ACP + H+ + NADH → 4-methyl-hexanoyl-ACP + NAD+ in the cytosol. 4-methyl-trans-hex-2-enoyl-ACPNAD+ oxidoreductase (A-specific), encoded by g.3531.peg.2442.
- 4-methyl-hexanoyl-ACP + H+ + Malonyl-[acyl-carrier protein] → 6-methyl-3-oxo-octanoyl-ACP + acyl carrier protein + CO2 in the cytosol. 4-methyl-hexanoyl-ACPmalonyl-[acyl-carrier-protein] C-acyltransferase (decarboxylating), encoded by g.3531.peg.2665 and (g.3531.peg.2017 or g.3531.peg.627 or g.3531.peg.777).
- 6-methyl-3-oxo-octanoyl-ACP + H+ + NADPH ⇌ 6-methyl-3-hydroxy-octanoyl-ACP + NADP+ in the cytosol. 6-methyl-3-oxo-octanoyl-ACPNADP+ oxidoreductase, encoded by g.3531.peg.2000 or g.3531.peg.253 or g.3531.peg.224 or g.3531.peg.954.
- 6-methyl-3-hydroxy-octanoyl-ACP → 6-methyl-trans-oct-2-enoyl-ACP + H2O in the cytosol. 6-methyl-3-hydroxy-octanoyl-ACP hydro-lyase, encoded by unknown gene.
- 6-methyl-trans-oct-2-enoyl-ACP + H+ + NADH → 6-methyl-octanoyl-ACP + NAD+ in the cytosol. 6-methyl-trans-oct-2-enoyl-ACPNAD+ oxidoreductase (A-specific), encoded by g.3531.peg.2442.
- 6-methyl-octanoyl-ACP + H+ + Malonyl-[acyl-carrier protein] → 8-methyl-3-oxo-decanoyl-ACP + acyl carrier protein + CO2 in the cytosol. 6-methyl-octanoyl-ACPmalonyl-[acyl-carrier-protein] C-acyltransferase (decarboxylating), encoded by g.3531.peg.2665 and (g.3531.peg.627 or g.3531.peg.2017 or g.3531.peg.777).
- 8-methyl-3-oxo-decanoyl-ACP + H+ + NADPH ⇌ 8-methyl-3-hydroxy-decanoyl-ACP + NADP+ in the cytosol. 8-methyl-3-oxo-decanoyl-ACPNADP+ oxidoreductase, encoded by g.3531.peg.253 or g.3531.peg.2000 or g.3531.peg.224 or g.3531.peg.954.
- 8-methyl-3-hydroxy-decanoyl-ACP → 8-methyl-trans-dec-2-enoyl-ACP + H2O in the cytosol. 8-methyl-3-hydroxy-decanoyl-ACP hydro-lyase, encoded by unknown gene.
- 8-methyl-trans-dec-2-enoyl-ACP + H+ + NADH → 8-methyl-decanoyl-ACP + NAD+ in the cytosol. 8-methyl-trans-dec-2-enoyl-ACPNAD+ oxidoreductase (A-specific), encoded by g.3531.peg.2442.
- 8-methyl-decanoyl-ACP + H+ + Malonyl-[acyl-carrier protein] → 10-methyl-3-oxo-dodecanoyl-ACP + acyl carrier protein + CO2 in the cytosol. 8-methyl-decanoyl-ACPmalonyl-[acyl-carrier-protein] C-acyltransferase (decarboxylating), encoded by g.3531.peg.2665 and (g.3531.peg.627 or g.3531.peg.2017 or g.3531.peg.777).
- 10-methyl-3-oxo-dodecanoyl-ACP + H+ + NADPH ⇌ 10-methyl-3-hydroxy-dodecanoyl-ACP + NADP+ in the cytosol. 10-methyl-3-oxo-dodecanoyl-ACPNADP+ oxidoreductase, encoded by g.3531.peg.253 or g.3531.peg.2000 or g.3531.peg.224 or g.3531.peg.954.
- 10-methyl-3-hydroxy-dodecanoyl-ACP → 10-methyl-trans-dodec-2-enoyl-ACP + H2O in the cytosol. 10-methyl-3-hydroxy-dodecanoyl-ACP hydro-lyase, encoded by unknown gene.
- 10-methyl-trans-dodec-2-enoyl-ACP + H+ + NADH → 10-methyl-dodecanoyl-ACP + NAD+ in the cytosol. 10-methyl-trans-dodec-2-enoyl-ACPNAD+ oxidoreductase (A-specific), encoded by g.3531.peg.2442.
- 4-methyl-pentanoyl-ACP + H+ + Malonyl-[acyl-carrier protein] → 6-methyl-3-oxo-heptanoyl-ACP + acyl carrier protein + CO2 in the cytosol. 4-methyl-pentanoyl-ACPmalonyl-[acyl-carrier-protein] C-acyltransferase (decarboxylating), encoded by g.3531.peg.2665 and (g.3531.peg.627 or g.3531.peg.2017 or g.3531.peg.777).
- 6-methyl-3-oxo-heptanoyl-ACP + H+ + NADPH ⇌ 6-methyl-3-hydroxy-heptanoyl-ACP + NADP+ in the cytosol. 6-methyl-3-oxo-heptanoyl-ACPNADP+ oxidoreductase, encoded by g.3531.peg.2000 or g.3531.peg.224 or g.3531.peg.253 or g.3531.peg.954.
- Butyryl-ACP (n-C4:0ACP) + H+ + Malonyl-[acyl-carrier protein] → 3-Oxohexanoyl-[acyl-carrier protein] + acyl carrier protein + CO2 in the cytosol. 3-oxoacyl-[acyl-carrier-protein] synthase (n-C6:0) (EC 2.3.1.86), encoded by ((g.3531.peg.777 or g.3531.peg.2017 or g.3531.peg.627) and g.3531.peg.2665) or g.3531.peg.200 or g.3531.peg.1872.
- 3-Oxohexanoyl-[acyl-carrier protein] + H+ + NADPH ⇌ (R)-3-Hydroxyhexanoyl-[acyl-carrier protein] + NADP+ in the cytosol. 3-oxoacyl-[acyl-carrier-protein] reductase (n-C6:0) (EC 1.1.1.100, 2.3.1.-, 2.3.1.85), encoded by g.3531.peg.253 or g.3531.peg.2000 or g.3531.peg.224 or g.3531.peg.954.
- 6-methyl-heptanoyl-ACP + H+ + Malonyl-[acyl-carrier protein] → 8-methyl-3-oxo-nonanoyl-ACP + acyl carrier protein + CO2 in the cytosol. 6-methyl-heptanoyl-ACPmalonyl-[acyl-carrier-protein] C-acyltransferase (decarboxylating), encoded by g.3531.peg.2665 and (g.3531.peg.777 or g.3531.peg.627 or g.3531.peg.2017).
- 8-methyl-3-oxo-nonanoyl-ACP + H+ + NADPH ⇌ 8-methyl-3-hydroxy-nonanoyl-ACP + NADP+ in the cytosol. 8-methyl-3-oxo-nonanoyl-ACPNADP+ oxidoreductase, encoded by g.3531.peg.954 or g.3531.peg.2000 or g.3531.peg.224 or g.3531.peg.253.
- H+ + Hexanoyl-ACP (n-C6:0ACP) + Malonyl-[acyl-carrier protein] → 3-Oxooctanoyl-[acyl-carrier protein] + acyl carrier protein + CO2 in the cytosol. 3-oxoacyl-[acyl-carrier-protein] synthase (n-C8:0) (EC 2.3.1.86), encoded by ((g.3531.peg.777 or g.3531.peg.2017 or g.3531.peg.627) and g.3531.peg.2665) or g.3531.peg.200 or g.3531.peg.1872.
- 3-Oxooctanoyl-[acyl-carrier protein] + H+ + NADPH ⇌ (R)-3-Hydroxyoctanoyl-[acyl-carrier protein] + NADP+ in the cytosol. 3-oxoacyl-[acyl-carrier-protein] reductase (n-C8:0) (EC 1.1.1.100, 2.3.1.-, 2.3.1.85), encoded by g.3531.peg.2000 or g.3531.peg.224 or g.3531.peg.253 or g.3531.peg.954.
- 8-methyl-nonanoyl-ACP + H+ + Malonyl-[acyl-carrier protein] → 10-methyl-3-oxo-undecanoyl-ACP + acyl carrier protein + CO2 in the cytosol. 8-methyl-nonanoyl-ACPmalonyl-[acyl-carrier-protein] C-acyltransferase (decarboxylating), encoded by g.3531.peg.2665 and (g.3531.peg.777 or g.3531.peg.2017 or g.3531.peg.627).
- 10-methyl-3-oxo-undecanoyl-ACP + H+ + NADPH ⇌ 10-methyl-3-hydroxy-undecanoyl-ACP + NADP+ in the cytosol. 10-methyl-3-oxo-undecanoyl-ACPNADP+ oxidoreductase, encoded by g.3531.peg.954 or g.3531.peg.2000 or g.3531.peg.253 or g.3531.peg.224.
- Acetyl-ACP + H+ + Malonyl-[acyl-carrier protein] → acyl carrier protein + Acetoacetyl-ACP + CO2 in the cytosol. beta-ketoacyl-ACP synthase (EC 2.3.1.-, 2.3.1.179, 2.3.1.180), encoded by (g.3531.peg.2665 and (g.3531.peg.2017 or g.3531.peg.627 or g.3531.peg.777)) or g.3531.peg.200 or g.3531.peg.1872.
- Acetoacetyl-ACP + H+ + NADPH ⇌ (3R)-3-Hydroxyacyl-[acyl-carrier protein] + NADP+ in the cytosol. 3-oxoacyl-[acyl-carrier-protein] reductase (n-C4:0) (EC 1.1.1.100), encoded by g.3531.peg.2000 or g.3531.peg.253 or g.3531.peg.224 or g.3531.peg.954.
- 2 H+ + Malonyl-[acyl-carrier protein] + Myristoyl-ACP (n-C14:0ACP) + NADPH → R-3-hydroxypalmitoyl-[acyl-carrier protein] + acyl carrier protein + CO2 + NADP+ in the cytosol. 3-hydroxy-palmetoyl-ACP synthesis, no gene assigned.
- 10-methyl-trans-undec-2-enoyl-ACP + H+ + NADH → 10-methyl-undecanoyl-ACP + NAD+ in the cytosol. 10-methyl-trans-undec-2-enoyl-ACPNAD+ oxidoreductase (A-specific), encoded by g.3531.peg.2442.
- H+ + NADH + trans-Dodec-2-enoyl-[acyl-carrier protein] → Dodecanoyl-ACP (n-C12:0ACP) + NAD+ in the cytosol. enoyl-[acyl-carrier-protein] reductase (NADH) (n-C12:0) (EC 2.3.1.-), encoded by g.3531.peg.2442.
- 12-methyl-trans-tridec-2-enoyl-ACP + H+ + NADH → 12-methyl-tridecanoyl-ACP + NAD+ in the cytosol. 12-methyl-trans-tridec-2-enoyl-ACPNAD+ oxidoreductase (A-specific), encoded by g.3531.peg.2442.
- H+ + NADH + trans-Tetradec-2-enoyl-[acyl-carrier protein] → Myristoyl-ACP (n-C14:0ACP) + NAD+ in the cytosol. enoyl-[acyl-carrier-protein] reductase (NADH) (n-C14:0) (EC 2.3.1.-), encoded by g.3531.peg.2442.
- 14-methyl-trans-pentadec-2-enoyl-ACP + H+ + NADH → 14-methyl-pentadecanoyl-ACP + NAD+ in the cytosol. 14-methyl-trans-pentadec-2-enoyl-ACPNAD+ oxidoreductase (A-specific), encoded by g.3531.peg.2442.
- H+ + NADH + trans-Hexadec-2-enoyl-[acyl-carrier protein] → NAD+ + Palmitoyl-ACP (n-C16:0ACP) in the cytosol. enoyl-[acyl-carrier-protein] reductase (NADH) (n-C16:0) (EC 1.3.1.9), encoded by g.3531.peg.2442.
- H+ + NADH + trans-octadec-2-enoyl-[acyl-carrier protein] → NAD+ + Octadecanoyl-ACP (n-C18:0ACP) in the cytosol. enoyl-[acyl-carrier-protein] reductase (NADH) (n-C18:0) (EC 1.3.1.9), encoded by g.3531.peg.2442.
- But-2-enoyl-[acyl-carrier protein] + H+ + NADH → Butyryl-ACP (n-C4:0ACP) + NAD+ in the cytosol. enoyl-[acyl-carrier-protein] reductase (NADH) (n-C4:0) (EC 2.3.1.-), encoded by g.3531.peg.2442.
- 4-methyl-trans-pent-2-enoyl-ACP + H+ + NADH → 4-methyl-pentanoyl-ACP + NAD+ in the cytosol. 4-methyl-trans-pent-2-enoyl-ACPNAD+ oxidoreductase (A-specific), encoded by g.3531.peg.2442.
- H+ + NADH + trans-Hex-2-enoyl-[acyl-carrier protein] → Hexanoyl-ACP (n-C6:0ACP) + NAD+ in the cytosol. enoyl-[acyl-carrier-protein] reductase (NADH) (n-C6:0) (EC 2.3.1.-), encoded by g.3531.peg.2442.
- 6-methyl-trans-hept-2-enoyl-ACP + H+ + NADH → 6-methyl-heptanoyl-ACP + NAD+ in the cytosol. 6-methyl-trans-hept-2-enoyl-ACPNAD+ oxidoreductase (A-specific), encoded by g.3531.peg.2442.
- H+ + NADH + trans-Oct-2-enoyl-[acyl-carrier protein] → NAD+ + Octanoyl-ACP (n-C8:0ACP) in the cytosol. enoyl-[acyl-carrier-protein] reductase (NADH) (n-C8:0) (EC 2.3.1.-), encoded by g.3531.peg.2442.
- 8-methyl-trans-non-2-enoyl-ACP + H+ + NADH → 8-methyl-nonanoyl-ACP + NAD+ in the cytosol. 8-methyl-trans-non-2-enoyl-ACPNAD+ oxidoreductase (A-specific), encoded by g.3531.peg.2442.
- ATP + CoA + tetradecanoate (n-C14:0) ⇌ AMP + Diphosphate + Tetradecanoyl-CoA (n-C14:0CoA) in the cytosol. fatty-acid--CoA ligase (tetradecanoate), encoded by g.3531.peg.1397 or g.3531.peg.1080 or g.3531.peg.1460.
- ATP + CoA + Hexadecanoate (n-C16:0) ⇌ AMP + Palmitoyl-CoA (n-C16:0CoA) + Diphosphate in the cytosol. fatty-acid--CoA ligase (hexadecanoate) (EC 6.2.1.3), encoded by g.3531.peg.1397 or g.3531.peg.1080 or g.3531.peg.1460.
- ATP + CoA + Hexadecenoate (n-C16:1) ⇌ AMP + Hexadecenoyl-CoA (n-C16:1CoA) + Diphosphate in the cytosol. Fatty-Acid- Coenzyme A Ligase (Hexadecenoate), encoded by g.3531.peg.1460 or g.3531.peg.1397 or g.3531.peg.1080.
- ATP + CoA + octadecanoate (n-C18:0) ⇌ AMP + Diphosphate + Stearoyl-CoA (n-C18:0CoA) in the cytosol. fatty-acid--CoA ligase (octadecanoate) (EC 6.2.1.3), encoded by g.3531.peg.1080 or g.3531.peg.1397 or g.3531.peg.1460.
- ATP + CoA + octadecenoate (n-C18:1) ⇌ AMP + Octadecenoyl-CoA (n-C18:1CoA) + Diphosphate in the cytosol. fatty-acid--CoA ligase (octadecenoate), encoded by g.3531.peg.1397 or g.3531.peg.1080 or g.3531.peg.1460.
- ATP + CoA + Fatty acid (Anteiso-C15:0) ⇌ fa4coa,Anteiso-C15:0 CoA Anteisopentadecanoyl-CoA + AMP + Diphosphate in the cytosol. fatty-acid--CoA ligase (ANTEISO15), encoded by g.3531.peg.1080 or g.3531.peg.1397 or g.3531.peg.1460.
- ATP + CoA + Fatty acid (Anteiso-C17:0) ⇌ fa12coa,Anteiso-C17:0 CoA Anteisoheptadecanoyl-CoA + AMP + Diphosphate in the cytosol. fatty-acid--CoA ligase (ANTEISO17), encoded by g.3531.peg.1460 or g.3531.peg.1080 or g.3531.peg.1397.
- ATP + CoA + Fatty acid (Iso-C14:0) ⇌ AMP + fa1coa,Iso-C14:0 CoA Isotetradecanoyl-CoA + Diphosphate in the cytosol. fatty-acid--CoA ligase (ISO14), encoded by g.3531.peg.1460 or g.3531.peg.1080 or g.3531.peg.1397.
- ATP + CoA + Fatty acid (Iso-C15:0) ⇌ AMP + fa3coa,Iso-C15:0 CoA Isopentadecanoyl-CoA + Diphosphate in the cytosol. fatty-acid--CoA ligase (ISO15), encoded by g.3531.peg.1460 or g.3531.peg.1080 or g.3531.peg.1397.
- ATP + CoA + Fatty acid (iso-C16:0) ⇌ AMP + fa6coa,Iso-C16:0 CoA Isohexadecanoyl-CoA + Diphosphate in the cytosol. fatty-acid--CoA ligase (ISO16), encoded by g.3531.peg.1460 or g.3531.peg.1080 or g.3531.peg.1397.
- ATP + CoA + Fatty acid (Iso-C17:0) ⇌ AMP + fa11coa, Iso-C17:0 CoA Isoheptadecanoyl-CoA + Diphosphate in the cytosol. fatty-acid--CoA ligase (ISO17), encoded by g.3531.peg.1397 or g.3531.peg.1080 or g.3531.peg.1460.